# Quorum sensing - Escherichia coli B REL606
KEGG pathway ebr02024
Organism: Escherichia coli B REL606 (Prokaryotes > Bacteria > Enterobacteria > Escherichia)
The steps and any description are KEGG's general ones. This genome's genes are matched to them by orthology.
Class: Cellular Processes > Cellular community - prokaryotes

Quorum sensing (QS) is a regulatory system that allows bacteria to share information about cell density and adjust gene expression accordingly. All QS bacteria produce and release chemical signal molecules called autoinducers (AIs) that increase in concentration as a function of cell density. The most commonly studied AIs belong to one of the following three categories: acylated homoserine lactones, also referred to as AI-1, used by Gram-negative bacteria; peptide signals, used by Gram-positive bacteria; and AI-2, used by both Gram-negative and Gram-positive bacteria. QS can be divided into at least 4 steps: production of AIs by the bacterial cell; release of AIs, either actively or passively, into the surrounding environment; recognition of AIs by specific receptors; and leading to changes in gene regulation once they exceed a threshold concentration. The processes controlled by QS include virulence, competence, conjugation, antibiotic production, motility, sporulation, and biofilm formation.

[Interactions and regulation (reference wiring, genes placed by orthology)]
  ygiY activates ygiX, kdpE and yfhA by phosphorylation.
  ygiX induces expression of flhD and flhC.
  yfhK activates yfhA by phosphorylation.
  ygaG is linked to R-THMF (relation type not given).
  crp induces expression of zur.

[Genes]
  ygaG (ECB_02542): S-ribosylhomocysteinase [K07173; EC 4.4.1.21]
  hfq (ECB_04039): RNA-binding protein Hfq [K03666]
  trpE (ECB_01238): anthranilate synthase component I [K01657; EC 4.1.3.27]
  aroG (ECB_00707): 3-deoxy-D-arabino-heptulosonate-7-phosphate synthase, phenylalanine repressible [K01626; EC 2.5.1.54]
  aroH (ECB_01673): 3-deoxy-D-arabino-heptulosonate-7-phosphate synthase, tryptophan repressible [K01626; EC 2.5.1.54]
  aroF (ECB_02490): 3-deoxy-D-arabino-heptulosonate-7-phosphate synthase, tyrosine-repressible [K01626; EC 2.5.1.54]
  ygiY (ECB_02898): sensory histidine kinase in two-component regulatory system with QseB [K07645; EC 2.7.13.3]
  ygiX (ECB_02897): DNA-binding response regulator in two-component regulatory system with QseC [K07666]
  yfhK (ECB_02448): predicted sensory kinase in two-component system [K07711; EC 2.7.13.3]
  yfhA (ECB_02446): predicted DNA-binding response regulator in two-component system [K07715]
  flhD (ECB_01863): transcriptional activator FlhD [K02403]
  flhC (ECB_01862): DNA-binding transcriptional dual regulator with FlhD [K02402]
  kdpE (ECB_00651): DNA-binding response regulator in two-component regulatory system with KdpD [K07667]
  gadB (ECB_01451): glutamate decarboxylase B, PLP-dependent [K01580; EC 4.1.1.15]
  gadA (ECB_03365): glutamate decarboxylase A, PLP-dependent [K01580; EC 4.1.1.15]
  xasA (ECB_01450): predicted glutamate:gamma-aminobutyric acid antiporter [K20265]
  yneA (ECB_01473): AI2 transporter [K10555]
  ydeZ (ECB_01472): AI2 transporter [K10557]
  yneB (ECB_01474): hypothetical protein [K08321; EC 2.3.1.245]
  yneC (ECB_01475): autoinducer-2 (AI-2) modifying protein LsrG [K11530; EC 5.3.1.32]
  ydcS (ECB_01397): predicted spermidine/putrescine transporter subunit [K02055]
  ydcV (ECB_01400): predicted spermidine/putrescine transporter subunit [K02053]
  ydcU (ECB_01399): predicted spermidine/putrescine transporter subunit [K02054]
  ydcT (ECB_01398): predicted spermidine/putrescine transporter subunit [K02052]
  livK (ECB_03307): leucine transporter subunit [K01999]
  livJ (ECB_03309): leucine/isoleucine/valine transporter subunit [K01999]
  livH (ECB_03306): leucine/isoleucine/valine transporter subunit [K01997]
  livM (ECB_03305): leucine/isoleucine/valine transporter subunit [K01998]
  livG (ECB_03304): leucine/isoleucine/valine transporter subunit [K01995]
  livF (ECB_03303): leucine/isoleucine/valine transporter subunit [K01996]
  yciR (ECB_01262): modulator of Rnase II stability [K14051; EC 3.1.4.52]
  fadD (ECB_01775): acyl-CoA synthase [K01897; EC 6.2.1.3]
  crp (ECB_03208): DNA-binding transcriptional dual regulator [K10914]
  zur (ECB_03918): DNA-binding transcriptional repressor, Zn(II)-binding [K09823]
  ribA (ECB_01254): GTP cyclohydrolase II protein [K01497; EC 3.5.4.25]
  ribD (ECB_00362): fused diaminohydroxyphosphoribosylaminopyrimidine deaminase and 5-amino-6-(5-phosphoribosylamino) uracil reductase [K11752; EC 3.5.4.26, 1.1.1.193]
  ydcZ (ECB_01404): predicted inner membrane protein [K09936]
  yohGH (ECB_02068): predicted outer membrane protein [K18139]
  oppA (ECB_01217): oligopeptide transporter subunit [K15580]
  mppA (ECB_01307): murein tripeptide (L-ala-gamma-D-glutamyl-meso-DAP) transporter subunit [K15580]
  oppB (ECB_01218): oligopeptide permease ABC transporter membrane protein [K15581]
  oppC (ECB_01219): oligopeptide transporter subunit [K15582]
  oppD (ECB_01220): oligopeptide transporter ATP-binding component [K15583]
  oppF (ECB_01221): oligopeptide transporter subunit [K10823]
  yddS (ECB_01445): D-ala-D-a la transporter subunit [K02035]
  ygiS (ECB_02892): predicted transporter subunit: periplasmic-binding component of ABC superfamily [K02035]
  yddR (ECB_01444): D-ala-D-ala transporter subunit [K02033]
  yddQ (ECB_01443): D-ala-D-ala transporter subunit [K02034]
  yddP (ECB_01442): D-ala-D-ala transporter subunit [K02031]
  yddO (ECB_01441): D-ala-D-ala transporter subunit [K02032]
  yidC (ECB_03589): inner membrane protein translocase component YidC [K03217]
  secE (ECB_03857): translocase [K03073]
  secG (ECB_03040): protein-export membrane protein [K03075]
  prlA (ECB_03151): protein translocase subunit SecY [K03076]
  yajC (ECB_00355): preprotein translocase subunit YajC [K03210]
  secA (ECB_00099): translocase [K03070; EC 7.4.2.8]
  ftsY (ECB_03313): fused Signal Recognition Particle (SRP) receptor: membrane binding protein/conserved hypothetical protein [K03110]
  secB (ECB_03467): export protein SecB [K03071]
  ffh (ECB_02499): Signal Recognition Particle (SRP) component with 4.5S RNA (ffs) [K03106; EC 3.6.5.4]

[Compounds on the reference map, across all species]
Oxygen; Orthophosphate; Sulfate; Succinate semialdehyde; 4-Aminobutanoate; L-Noradrenaline; L-Adrenaline; L-Fucose; N-Butyryl-L-homoserine lactone; N-(3-Oxooctanoyl)homoserine lactone; N-Heptanoylhomoserine lactone; N-(3-Hydroxy-7-cis-tetradecenoyl)homoserine lactone; 2-Heptyl-3-hydroxy-quinolone; AI-2; 3',5'-Cyclic diGMP; CAI-1; N-Acyl-L-homoserine lactone; cis-11-Methyl-2-dodecenoic acid; 2-Heptyl-4(1H)-quinolone; N-(4-Coumaroyl)-L-homoserine lactone; (4S)-4-Hydroxy-5-phosphooxypentane-2,3-dione; N-(3-Hydroxybutanoyl)-L-homoserine lactone; N-Hexanoyl-L-homoserine lactone; N-(3-Oxohexanoyl)-L-homoserine lactone; N-Octanoyl-L-homoserine lactone; N-3-Hydroxyoctanoyl-L-homoserine lactone; N-3-Oxo-dodecanoyl-L-homoserine lactone; cis-2-Dodecenoic acid; AIP-1; CSP; CSP; Blp; SHP2; SHP3; cCF10; iCF10; cAD1; iAD1; ComX pheromone; PhrA pentapeptide; PhrC pentapeptide; PhrE pentapeptide; PhrF pentapeptide; PhrG pentapeptide; PhrH pentapeptide; PhrK pentapeptide; NprX peptide; PapR peptide; AIP-2; AIP-3; AIP-4; AgrD peptide; AgrD1 peptide; GBAP; R-THMF

[Related pathways]
  Flagellar assembly
